A KEGG organism pathway
Organism: Streptococcus suis TL13 (serotype 16) (Prokaryotes > Bacteria > Bacilli > Streptococcus)
Projected from a reference pathway through KEGG orthologs, so not all of it need apply to this organism.

[Interactions and regulation (reference wiring, genes placed by orthology)]
  Orthophosphate is linked to the complex of pstB + pstA + pstC + pstS (relation type not given).
  L-Glutamine is linked to the complex of glnQ + TL13_0896 [glnH] (relation type not given).
  L-Aspartate/L-Glutamate/L-Glutamine is linked to the complex of TL13_0635 [peb1A] + TL13_0633 [peb1B]/TL13_0634 [peb1B] + TL13_0636 [peb1C] (relation type not given).
  Spermidine/Putrescine is linked to the complex of potA + potB + potC + potD (relation type not given).
  L-Cystine is linked to the complex of TL13_1875 [tcyC]/TL13_1919 [tcyC] + TL13_0339 [tcyB]/TL13_1876 [tcyB] + fliY/tcyA (relation type not given).
  L-Arginine/L-Lysine/L-Histidine is linked to the complex of TL13_0906 [artP]/TL13_0907 [artP] + TL13_0519 [artQ] + TL13_0520 [artR] (relation type not given).
  Maltose/Maltodextrin is linked to msmK (relation type not given).
  Betaine/Choline/L-Proline is linked to the complex of proV + proX (relation type not given).
  Galactose oligosaccharide/Cyclomaltodextrin/Maltodextrin is linked to the complex of msmK + malG + malF + malE (relation type not given).
  L-Lysine is linked to the complex of glnQ + TL13_1667 [lysX1] (relation type not given).
  L-Valine/L-Leucine/L-Isoleucine is linked to the complex of livF + livG + livM + livH + TL13_1356 [livK] (relation type not given).
  Bacitracin is linked to the complex of TL13_0943 [braD]/TL13_1397 [braD] + TL13_0944 [braE]/TL13_1396 [braE] (relation type not given).
  Melibiose/Raffinose/Isomaltotriose is linked to the complex of msmK + msmG + msmF + msmE (relation type not given).
  Mannitol/D-Sorbitol is linked to msmK (relation type not given).
  D-Methionine is linked to the complex of TL13_1570 [metN] + TL13_1569 [metI] + TL13_1572 [metQ] (relation type not given).
  Sucrose/Maltose/alpha,alpha-Trehalose is linked to msmK (relation type not given).
  Aldotetraouronic acid is linked to the complex of msmG + msmF + TL13_1715 [lplA] (relation type not given).
  Cellobiose is linked to msmK (relation type not given).
  alpha-1,5-L-Arabinobiose/alpha-1,5-L-Arabinotriose/alpha-1,5-L-Arabinotetraose is linked to msmK (relation type not given).
  Chitobiose is linked to msmK (relation type not given).
  D-Glucose/D-Mannose is linked to msmK (relation type not given).
  Adenosine/Inosine/Uridine is linked to the complex of TL13_0865 [bmpA] + TL13_0868 [nupC] + TL13_0866 [nupA] + TL13_0867 [nupB] (relation type not given).
  Zinc cation is linked to the complex of znuC + znuB + zinT/TL13_0368 [znuA] (relation type not given).
  Zinc cation/Manganese/Fe2+ is linked to the complex of TL13_1894 [troB] + sitD + sitC + sitA (relation type not given).
  Biotin is linked to bioY (relation type not given).
  Biotin is linked to the complex of TL13_0312 [ecfT]/TL13_0433 [ecfT]/TL13_1961 [ecfT] + TL13_1963 [ecfA1] + bioY + TL13_1962 [ecfA2] (relation type not given).

[Genes]
  potD (TL13_1006): ABC transporter, periplasmic spermidine putrescine-binding protein PotD [K11069]
  potC (TL13_1007): Spermidine Putrescine ABC transporter permease component potC [K11070]
  potB (TL13_1008): Spermidine Putrescine ABC transporter permease component PotB [K11071]
  potA (TL13_1009): Putrescine transport ATP-binding protein PotA [K11072; EC 7.6.2.11]
  proX (TL13_1403): L-proline glycine betaine binding ABC transporter protein ProX / Osmotic adaptation [K05845, K05846]
  proV (TL13_1404): L-proline glycine betaine ABC transport system permease protein ProV [K05847; EC 7.6.2.9]
  msmK (TL13_1710): Multiple sugar ABC transporter, ATP-binding protein [K10112; EC 7.5.2.-]
  malE (TL13_1930): Maltose/maltodextrin ABC transporter, substrate binding periplasmic protein MalE [K15770]
  malF (TL13_1931): Maltose/maltodextrin ABC transporter, permease protein MalF [K15771]
  malG (TL13_1932): Maltose/maltodextrin ABC transporter, permease protein MalG [K15772]
  msmE (TL13_1364): Multiple sugar ABC transporter, substrate-binding protein [K10117]
  msmF (TL13_1363): Multiple sugar ABC transporter, membrane-spanning permease protein MsmF [K10118]
  msmG (TL13_1362): Multiple sugar ABC transporter, membrane-spanning permease protein MsmG [K10119]
  TL13_1715: Multiple sugar ABC transporter, substrate-binding protein [K17318]
  msmF (TL13_1717): Multiple sugar ABC transporter, membrane-spanning permease protein MsmF [K17319]
  msmG (TL13_1716): Multiple sugar ABC transporter, membrane-spanning permease protein MsmG [K17320]
  TL13_0865: putative nucleoside ABC transporter, substrate-binding component [K07335]
  TL13_0867: Putative deoxyribose-specific ABC transporter, permease protein [K23535]
  TL13_0868: Putative deoxyribose-specific ABC transporter, permease protein [K23536]
  TL13_0866: Putative deoxyribose-specific ABC transporter, ATP-binding protein [K23537]
  pstS (TL13_0849): Phosphate ABC transporter, periplasmic phosphate-binding protein PstS [K02040]
  pstC (TL13_0850): Phosphate transport system permease protein PstC [K02037]
  pstA (TL13_0851): Phosphate transport system permease protein PstA [K02038]
  pstB (TL13_0852): Phosphate transport ATP-binding protein PstB [K02036; EC 7.3.2.1]
  pstB (TL13_0853): Phosphate transport ATP-binding protein PstB [K02036; EC 7.3.2.1]
  TL13_0896: Glutamine ABC transporter, glutamine-binding protein/permease protein [K10036, K10037]
  glnQ (TL13_0895): Glutamate transport ATP-binding protein [K10038; EC 7.4.2.1]
  TL13_0635: Glutamate transport substrate-binding protein [K10039]
  TL13_0633: Glutamate transport membrane-spanning protein [K10040]
  TL13_0634: Glutamate transport permease protein [K10040]
  TL13_0636: Glutamate transport ATP-binding protein [K10041; EC 7.4.2.1]
  fliY (TL13_0338): Cystine ABC transporter, periplasmic cystine-binding protein FliY [K02424]
  tcyA (TL13_1877): L-Cystine ABC transporter, periplasmic cystine-binding protein TcyA [K02424]
  TL13_0339: amino acid ABC transporter, permease protein [K10009]
  TL13_1876: ABC-type amino acid transport system, permease component [K10009]
  TL13_1875: putative amino acid ABC transporter, ATP-binding protein [K10010; EC 7.4.2.1]
  TL13_1919: ABC-type multidrug transport system, ATPase component [K10010; EC 7.4.2.1]
  TL13_0906: polar amino acid ABC uptake transporter substrate binding protein [K23059]
  TL13_0907: ABC-type amino acid transport/signal transduction system, periplasmic component/domain protein [K23059]
  TL13_0519: ABC-type amino acid transport system, permease component [K17077]
  TL13_0520: Glutamate transport ATP-binding protein [K23060; EC 7.4.2.1]
  TL13_1667: Amino acid ABC transporter, glutamine-binding protein/permease protein [K17073]
  glnQ (TL13_1668): putative amino acid ABC transporter (ATP-binding protein) [K17076]
  TL13_1356: Branched-chain amino acid ABC transporter, amino acid-binding protein [K01999]
  livH (TL13_1355): High-affinity branched-chain amino acid transport system permease protein LivH [K01997]
  livM (TL13_1354): Branched-chain amino acid transport system permease protein LivM [K01998]
  livG (TL13_1353): Branched-chain amino acid transport ATP-binding protein LivG [K01995]
  livF (TL13_1352): Branched-chain amino acid transport ATP-binding protein LivF [K01996]
  TL13_1572: Methionine ABC transporter substrate-binding protein [K02073]
  TL13_1569: Methionine ABC transporter permease protein [K02072]
  TL13_1570: Methionine ABC transporter ATP-binding protein [K02071]
  zinT (TL13_0142): putative zinc-binding lipoprotein ZinT [K09815]
  TL13_0368: Laminin-binding surface protein [K09815]
  znuB (TL13_0141): Zinc ABC transporter, inner membrane permease protein ZnuB [K09816]
  znuC (TL13_0140): Zinc ABC transporter, ATP-binding protein ZnuC [K09817; EC 7.2.2.20]
  sitA (TL13_1896): Manganese ABC transporter, periplasmic-binding protein SitA [K11707]
  sitC (TL13_1893): Manganese ABC transporter, inner membrane permease protein SitC [K11708]
  sitD (TL13_1892): Manganese ABC transporter, inner membrane permease protein SitD [K11709]
  TL13_1894: ATP-binding ABC transport protein [K11710; EC 7.2.2.5]
  bioY (TL13_0534): Substrate-specific component BioY of biotin ECF transporter [K03523]
  TL13_0312: Transmembrane component of energizing module of predicted ECF transporter [K16785]
  TL13_0433: Transmembrane component MtsC of energizing module of methionine-regulated ECF transporter [K16785]
  TL13_1961: Transmembrane component of general energizing module of ECF transporters [K16785]
  TL13_1963: ATPase component of general energizing module of ECF transporters [K16786; EC 7.-.-.-]
  TL13_1962: ATPase component of general energizing module of ECF transporters [K16787; EC 7.-.-.-]
  TL13_0944: ABC transporter permease protein [K19084]
  TL13_1396: ABC transporter permease protein [K19084]
  TL13_0943: ABC transporter ATP-binding protein [K19083]
  TL13_1397: ABC transporter ATP-binding protein [K19083]
  ftsX (TL13_0567): Cell division protein FtsX [K09811]
  ftsE (TL13_0566): Cell division transporter, ATP-binding protein FtsE [K09812]
  TL13_0320: ABC transporter, ATP-binding/permease protein [K18889]
  msbA (TL13_0319): Lipid A export ATP-binding/permease protein MsbA [K18890]
  msbA (TL13_0064): Lipid A export ATP-binding/permease protein MsbA [K18104; EC 7.6.2.2]
  msbA (TL13_1843): Lipid A export ATP-binding/permease protein MsbA [K18891]
  msbA (TL13_1842): Lipid A export ATP-binding/permease protein MsbA [K18892]
  TL13_0571: ABC-type multidrug transport system, ATPase and permease component [K18216]
  TL13_0572: ABC transporter, transmembrane region:ABC transporter [K18217]
  msbA (TL13_0885): Lipid A export ATP-binding/permease protein MsbA [K18887]
  TL13_1015: putative ABC transporter, ATP-binding protein [K18887]
  TL13_0886: ABC-type multidrug transport system, ATPase and permease component [K18888]
  TL13_1014: ABC transporter, ATP-binding/permease protein [K18888]
  TL13_1796: Peptide ABC transporter ATP binding/permease protein [K20344]
  TL13_0643: ATPase component of ABC transporters with duplicated ATPase domains [K18231]

The pathway described above: ABC transporters - Streptococcus suis TL13 (serotype 16)
KEGG pathway ssut02010
Class: Environmental Information Processing > Membrane transport
